# Cardiolipin Biosynthesis CL(12:0/16:1(9Z)/16:1(11Z)/22:1(11Z)) (PW007412)

Organism: Saccharomyces cerevisiae S288C
Source: YMDB

## Proteins
Probable 1-acyl-sn-glycerol-3-phosphate acyltransferase (SLC1, YDL052C, P33333); Glycerol-3-phosphate O-acyltransferase 1 (GPT1, YBL011W, P32784); Glycerol-3-phosphate O-acyltransferase 2 (GPT2, YKR067W, P36148); Lysophospholipid acyltransferase (ALE1, YOR175C, Q08548); CDP-diacylglycerol--glycerol-3-phosphate 3-phosphatidyltransferase (PGS1, YCL004W, P25578); Phosphatidate cytidylyltransferase (CDS1, YBR029C, P38221); Cardiolipin synthase (CRD1, YDL142C, Q07560); Lipase 5 (TGL5, YOR081C, Q12043); Lipase 4 (TGL4, YKR089C, P36165); Phosphatidylglycerophosphatase GEP4, mitochondrial (GEP4, YHR100C, P38812); Taz1p (N1NWI7); Cld1p (N1P9W4); Mitochondrial distribution and morphology protein 35 (MDM35, YKL053C-A, O60200); Mitochondrial distribution and morphology protein 10 (MDM10, YAL010C, P18409); Maintenance of mitochondrial morphology protein 1 (MMM1, YLL006W, P41800); Mitochondrial distribution and morphology protein 34 (MDM34, YGL219C, P53083); Phosphatidate cytidylyltransferase, mitochondrial (TAM41, YGR046W, P53230); Protein UPS1, mitochondrial (UPS1, YLR193C, Q05776); Lysophosphatidic acid:oleoyl-CoA acyltransferase 1 (LOA1, YPR139C, Q06508); Mitochondrial distribution and morphology protein 12 (MDM12, YOL009C, Q92328)

## Metabolites
Coenzyme A; Glycerol 3-phosphate; Pyrophosphate; LPA(16:0/0:0); Cytidine triphosphate; Palmityl-CoA; Dihydroxyacetone phosphate; Cytidine monophosphate; NADPH; NADP; hexadec-2-enoyl-CoA; palmitoyl-CoA; hydron; water; phosphate; PA(12:0/16:1(9Z)); PA(16:0/16:1(9Z)); CL(12:0/16:1(9Z)/16:1(11Z)/22:1(11Z)); 1-MLCL(0:0/16:0/16:0/16:0); 2-MLCL(16:0/16:0/16:0/0:0); CDP-DG(12:0/16:1(9Z)); CDP-DG(16:0/16:0); PGP(16:0/16:0); PG(16:0/16:0); Glycerone phosphate

## Reactions of these enzymes among the pathway's metabolites
1. CDP-DG(16:0/16:0) + Glycerol 3-phosphate => PGP(16:0/16:0) + hydron + Cytidine monophosphate; enzyme: CDP-diacylglycerol--glycerol-3-phosphate 3-phosphatidyltransferase (PGS1)
2. PGP(16:0/16:0) + water => phosphate + PG(16:0/16:0); enzyme: Phosphatidylglycerophosphatase GEP4, mitochondrial (GEP4)
3. PG(16:0/16:0) + CDP-DG(16:0/16:0) => Cytidine monophosphate + Hydrogen Ion + CL(12:0/16:1(9Z)/16:1(11Z)/22:1(11Z)); enzyme: Cardiolipin synthase (CRD1)
4. CL(12:0/16:1(9Z)/16:1(11Z)/22:1(11Z)) => 1-MLCL(0:0/16:0/16:0/16:0); enzyme: Cld1p (N1P9W4)
5. PA(12:0/16:1(9Z)) + Hydrogen Ion + Cytidine triphosphate => Pyrophosphate + CDP-DG(12:0/16:1(9Z)); enzyme: Phosphatidate cytidylyltransferase (CDS1), Phosphatidate cytidylyltransferase, mitochondrial (TAM41)
6. CDP-DG(12:0/16:1(9Z)) + Glycerol 3-phosphate => PGP(16:0/16:0) + Hydrogen Ion + Cytidine monophosphate; enzyme: CDP-diacylglycerol--glycerol-3-phosphate 3-phosphatidyltransferase (PGS1)
7. 2-MLCL(16:0/16:0/16:0/0:0) => CL(12:0/16:1(9Z)/16:1(11Z)/22:1(11Z)); enzyme: Taz1p (N1NWI7)